# Alanine, aspartate and glutamate metabolism - Alteromonas sp. Mac1
KEGG pathway ale00250
Organism: Alteromonas sp. Mac1 (Prokaryotes > Bacteria > other Gammaproteobacteria > Alteromonas)
Projected from a reference pathway through KEGG orthologs, so not all of it need apply to this organism.
Class: Metabolism > Amino acid metabolism

GABA (gamma-Aminobutyrate) shunt (module M00027, partly present):
Step 1: L-Glutamate => 4-Aminobutanoate. L-Glutamate <=> 4-Aminobutanoate + CO2 (R00261, EC 4.1.1.15). Catalysed by glutamate decarboxylase: AV939_17990.
Step 2: 4-Aminobutanoate <=> Succinate semialdehyde. Reaction R01648 or R10178. No gene is listed for this step.
Step 3: Succinate semialdehyde => Succinate. Succinate semialdehyde + NAD+ + H2O <=> Succinate + NADH + H+ (R00713, EC 1.2.1.16). Catalysed by succinate-semialdehyde dehydrogenase / glutarate-semialdehyde dehydrogenase: AV939_19355. Alternatively: Succinate semialdehyde + NADP+ + H2O <=> Succinate + NADPH + H+ (R00714, EC 1.2.1.16, 1.2.1.79). Catalysed by succinate-semialdehyde dehydrogenase / glutarate-semialdehyde dehydrogenase: AV939_19355.

Further reactions:
L-Glutamate <=> Ammonia + 2-Oxoglutarate. L-Glutamate + NAD+ + H2O <=> 2-Oxoglutarate + Ammonia + NADH + H+ (R00243, EC 1.4.1.2). Catalysed by glutamate dehydrogenase: AV939_05355.
L-Glutamate <=> Ammonia + 2-Oxoglutarate. L-Glutamate + NADP+ + H2O <=> 2-Oxoglutarate + Ammonia + NADPH + H+ (R00248, EC 1.4.1.13). Catalysed by glutamate synthase (NADPH) large chain: gltB (AV939_15820); glutamate synthase (NADPH) small chain: AV939_15825.
L-Glutamine + 2-Oxoglutarate => L-Glutamate. 2 L-Glutamate + NADP+ <=> L-Glutamine + 2-Oxoglutarate + NADPH + H+ (R00114, EC 1.4.1.13). Catalysed by glutamate synthase (NADPH) large chain: gltB; glutamate synthase (NADPH) small chain: AV939_15825.
L-Glutamate => L-Glutamine. ATP + L-Glutamate + Ammonia <=> ADP + Orthophosphate + L-Glutamine (R00253, EC 6.3.1.2). Catalysed by glutamine synthetase: glnA (AV939_16040).
L-Glutamine => Ammonia + L-Glutamate. L-Glutamine + H2O <=> L-Glutamate + Ammonia (R00256, EC 3.5.1.2, 6.3.5.5). Catalysed by glutaminase: AV939_13690; carbamoyl-phosphate synthase large subunit: carB (AV939_08150); carbamoyl-phosphate synthase small subunit: AV939_08155.
L-Glutamine => Carbamoyl phosphate. 2 ATP + L-Glutamine + HCO3- + H2O <=> 2 ADP + Orthophosphate + L-Glutamate + Carbamoyl phosphate (R00575, EC 6.3.5.5). Catalysed by carbamoyl-phosphate synthase large subunit: carB; carbamoyl-phosphate synthase small subunit: AV939_08155.
L-Glutamine => D-Glucosamine 6-phosphate. L-Glutamine + D-Fructose 6-phosphate <=> L-Glutamate + D-Glucosamine 6-phosphate (R00768, EC 2.6.1.16). Catalysed by glutamine---fructose-6-phosphate transaminase (isomerizing): AV939_19015.
L-Glutamine => 5-Phosphoribosylamine. 5-Phosphoribosylamine + Diphosphate + L-Glutamate <=> L-Glutamine + 5-Phospho-alpha-D-ribose 1-diphosphate + H2O (R01072, EC 2.4.2.14). Catalysed by amidophosphoribosyltransferase: AV939_12385.
(S)-1-Pyrroline-5-carboxylate <=> L-Glutamate. (S)-1-Pyrroline-5-carboxylate + NAD+ + 2 H2O <=> L-Glutamate + NADH + H+ (R00707, EC 1.2.1.88). Catalysed by RHH-type transcriptional regulator, proline utilization regulon repressor / proline dehydrogenase / delta 1-pyrroline-5-carboxylate dehydrogenase: putA (AV939_03120).
(S)-1-Pyrroline-5-carboxylate <=> L-Glutamate. (S)-1-Pyrroline-5-carboxylate + NADP+ + 2 H2O <=> L-Glutamate + NADPH + H+ (R00708, EC 1.2.1.88). Catalysed by RHH-type transcriptional regulator, proline utilization regulon repressor / proline dehydrogenase / delta 1-pyrroline-5-carboxylate dehydrogenase: putA.
L-Alanine <=> Pyruvate. L-Alanine + 2-Oxoglutarate <=> Pyruvate + L-Glutamate (R00258, EC 2.6.1.2). Catalysed by alanine-synthesizing transaminase: AV939_06350.
Pyruvate => L-Alanine. L-Alanine + NAD+ + H2O <=> Pyruvate + Ammonia + NADH + H+ (R00396, EC 1.4.1.1). Catalysed by alanine dehydrogenase: AV939_05745.
L-Alanine => Pyruvate. L-Alanine + Glyoxylate <=> Pyruvate + Glycine (R00369, EC 2.6.1.44). Catalysed by alanine-glyoxylate transaminase / serine-glyoxylate transaminase / serine-pyruvate transaminase: AV939_05285.
L-Aspartate <=> Oxaloacetate. L-Aspartate + 2-Oxoglutarate <=> Oxaloacetate + L-Glutamate (R00355, EC 2.6.1.1). Catalysed by aspartate aminotransferase: AV939_06180.
L-Aspartate => Oxaloacetate. L-Aspartate + H2O + Oxygen <=> Oxaloacetate + Ammonia + Hydrogen peroxide (R00357, EC 1.4.3.16). Catalysed by L-aspartate oxidase: AV939_13195.
L-Asparagine => L-Aspartate. L-Asparagine + H2O <=> L-Aspartate + Ammonia (R00485, EC 3.5.1.1). Catalysed by L-asparaginase: ansA (AV939_06630).
N-Acetyl-L-aspartate => L-Aspartate. N-Acetyl-L-aspartate + H2O <=> Acetate + L-Aspartate (R00488, EC 3.5.1.15). Catalysed by aspartoacylase: AV939_15255.
L-Aspartate <=> L-Asparagine. ATP + L-Aspartate + L-Glutamine + H2O <=> AMP + Diphosphate + L-Asparagine + L-Glutamate (R00578, EC 6.3.5.4). Catalysed by asparagine synthase (glutamine-hydrolysing): asnB (AV939_09175).
L-Aspartate => N6-(1,2-Dicarboxyethyl)-AMP. GTP + IMP + L-Aspartate <=> GDP + Orthophosphate + N6-(1,2-Dicarboxyethyl)-AMP (R01135, EC 6.3.4.4). Catalysed by adenylosuccinate synthase: AV939_02480.
N6-(1,2-Dicarboxyethyl)-AMP => Fumarate. N6-(1,2-Dicarboxyethyl)-AMP <=> Fumarate + AMP (R01083, EC 4.3.2.2). Catalysed by adenylosuccinate lyase: AV939_06730.
L-Aspartate => N-Carbamoyl-L-aspartate. Carbamoyl phosphate + L-Aspartate <=> Orthophosphate + N-Carbamoyl-L-aspartate (R01397, EC 2.1.3.2). Catalysed by aspartate carbamoyltransferase catalytic subunit: AV939_01980.
L-Aspartate => N-(L-Arginino)succinate. ATP + L-Citrulline + L-Aspartate <=> AMP + Diphosphate + N-(L-Arginino)succinate (R01954, EC 6.3.4.5). Catalysed by argininosuccinate synthase: AV939_02185.

Compounds on the reference map, across all species:
Ammonia; Pyruvate; L-Glutamate; 2-Oxoglutarate; Oxaloacetate; L-Alanine; Succinate; L-Aspartate; L-Glutamine; Fumarate; L-Asparagine; Citrate; Carbamoyl phosphate; Succinate semialdehyde; 4-Aminobutanoate; D-Glucosamine 6-phosphate; D-Aspartate; N-Carbamoyl-L-aspartate; 2-Oxoglutaramate; N-Acetyl-L-aspartate; 2-Oxosuccinamate; 5-Phosphoribosylamine; N-(L-Arginino)succinate; N6-(1,2-Dicarboxyethyl)-AMP; (S)-1-Pyrroline-5-carboxylate; N-Acetylaspartylglutamate; beta-Citryl-L-glutamate; N-Acetylaspartylglutamylglutamate

Related pathways:
Glycolysis / Gluconeogenesis; Citrate cycle (TCA cycle); Arginine biosynthesis; Purine metabolism; Pyrimidine metabolism; Glycine, serine and threonine metabolism; Monobactam biosynthesis; Lysine biosynthesis; Arginine and proline metabolism; Histidine metabolism; beta-Alanine metabolism; Cyanoamino acid metabolism; D-Amino acid metabolism; Glutathione metabolism; Amino sugar and nucleotide sugar metabolism; Pyruvate metabolism; Glyoxylate and dicarboxylate metabolism; Butanoate metabolism; C5-Branched dibasic acid metabolism; Nicotinate and nicotinamide metabolism; Pantothenate and CoA biosynthesis; Porphyrin metabolism; Nitrogen metabolism
